Fatty acid oxidation in Salmonella enterica subsp enterica serovar Agona str 38 O 03
Subsystem of AGORA2 Salmonella enterica subsp enterica serovar Agona str 38 O 03, a genome-scale metabolic model of Salmonella enterica subsp enterica serovar Agona str 38 O 03, version 2.01. It holds 21 reactions and 19 genes.

1. acetyl-CoA C-acyltransferase (butanoyl-CoA) (r), EC 2.3.1.16
   Acetyl-CoA + Butanoyl-CoA <=> 3-Oxohexanoyl-CoA + Coenzyme A  (cytosol)
   Genes: (SA38_RS08000 or WP_000438781.1 or WP_001248128.1 or SA38_RS21575) or (SA38_RS08000 or WP_000665980.1 or SA38_RS09570 or SA38_RS21575)

2. acetyl-CoA C-acyltransferase (hexanoyl-CoA) (r), EC 2.3.1.16
   Acetyl-CoA + Hexanoyl-CoA (n-C6:0CoA) <=> 3-Oxooctanoyl-CoA + Coenzyme A  (cytosol)
   Genes: SA38_RS21575 or WP_001248128.1 or WP_000438781.1 or SA38_RS08000

3. acetyl-CoA C-acyltransferase (octanoyl-CoA) (r), EC 2.3.1.16
   Acetyl-CoA + Octanoyl-CoA (n-C8:0CoA) <=> 3-Oxodecanoyl-CoA + Coenzyme A  (cytosol)
   Genes: SA38_RS21575 or WP_001248128.1 or WP_000438781.1 or SA38_RS08000

4. acetyl-CoA C-acyltransferase (decanoyl-CoA) (r), EC 2.3.1.16
   Acetyl-CoA + Decanoyl-CoA (n-C10:0CoA) <=> 3-Oxododecanoyl-CoA + Coenzyme A  (cytosol)
   Genes: SA38_RS08000 or WP_001248128.1 or WP_000438781.1 or SA38_RS21575

5. acetyl-CoA C-acyltransferase (dodecanoyl-CoA) (r), EC 2.3.1.16
   Acetyl-CoA + Dodecanoyl-CoA (n-C12:0CoA) <=> 3-Oxotetradecanoyl-CoA + Coenzyme A  (cytosol)
   Genes: SA38_RS21575 or WP_000438781.1 or WP_001248128.1 or SA38_RS08000

6. acetyl-CoA C-acyltransferase (tetradecanoyl-CoA) (r), EC 2.3.1.16
   Acetyl-CoA + Tetradecanoyl-CoA (n-C14:0CoA) <=> 3-oxopalmitoyl-CoA(4-) + Coenzyme A  (cytosol)
   Genes: SA38_RS08000 or WP_000438781.1 or WP_001248128.1 or SA38_RS21575

7. O-Acylcarnitine acylhydrolase
   Water + O-Acylcarnitine <=> R total + L-Carnitine + proton  (cytosol)
   Genes: WP_000815468.1 or SA38_RS24005

8. crotonobetainyl-CoA: carnitine CoA transferase, EC 2.8.3.21
   L-Carnitine + crotonobetainyl-CoA <=> L-Carnitinyl-CoA + crotonobetaine  (cytosol)
   Genes: SA38_RS10170

9. Butyrobetainyl-CoA conversion to crotonobetainyl-CoA
   gamma-butyrobetainyl-CoA + Nicotinamide adenine dinucleotide <=> crotonobetainyl-CoA + proton + Nicotinamide adenine dinucleotide - reduced  (cytosol)

10. Acylcoa Hydrolase, Cis, Cis-11, 14-Eicosadienoyl Coenzyme A
   cis,cis-11,14-eicosadienoyl-CoA + Water => Coenzyme A + Cis,Cis-11,14-Eicosadienoic Acid + proton  (cytosol)
   Genes: SA38_RS24835 or WP_000425488.1

11. (13Z,16Z)-Docosadi-13,16-enoyl-CoA hydrolase
   (13Z,16Z)-Docosadi-13,16-enoyl-CoA + Water <=> Coenzyme A + 13,16-Docosadienoic acid + 2 proton  (cytosol)
   Genes: SA38_RS24835 or WP_000425488.1

12. fatty-acyl-ACP hydrolase, EC 3.1.2.21
   Water + Octanoyl-ACP (n-C8:0ACP) => acyl carrier protein + proton + octanoate (n-C8:0)  (cytosol)
   Genes: SA38_RS24835 or WP_000425488.1

13. Acetyl Coenzyme A Acp Transacylase, EC 2.3.1.38
   acyl carrier protein + Acetyl-CoA <=> Acetyl-ACP + Coenzyme A  (cytosol)
   Genes: SA38_RS17665 and SA38_RS17645

14. fatty-acyl-ACP hydrolase
   Decanoyl-ACP (n-C10:0ACP) + Water <=> acyl carrier protein + caprate + proton  (cytosol)
   Genes: WP_000425488.1 or SA38_RS24835

15. Malonyl Coenzyme A-Acp Transacylase, EC 2.3.1.85
   acyl carrier protein + Malonyl-CoA <=> Coenzyme A + Malonyl-[acyl-carrier protein]  (cytosol)
   Genes: SA38_RS17650

16. (3S)-3-Hydroxyacyl-CoA:NAD+ oxidoreductase
   (S)-3-Hydroxyacyl-CoA + Nicotinamide adenine dinucleotide <=> 3-Oxoacyl-CoA + proton + Nicotinamide adenine dinucleotide - reduced  (cytosol)
   Genes: SA38_RS08005 or SA38_RS21580

17. Palmitoyl Coenzyme A Hydrolase, EC 3.1.2.2
   clupanodonyl CoA + Water => clupanodonic acid + Coenzyme A + proton  (cytosol)
   Genes: WP_000425488.1 or SA38_RS24835

18. Palmitoyl Coenzyme A Hydrolase, EC 3.1.2.2
   11Z,14Z,17Z-Eicosatrienoyl Coenzyme A + Water => 11,14,17-Eicosatrienoic acid + Coenzyme A + proton  (cytosol)
   Genes: WP_000425488.1 or SA38_RS24835

19. Palmitoyl Coenzyme A Hydrolase, EC 3.1.2.2
   adrenyl coenzyme A + Water => adrenic acid + Coenzyme A + proton  (cytosol)
   Genes: WP_000425488.1 or SA38_RS24835

20. Palmitoyl-CoA:retinol O-acyltransferase
   O2 + Palmitoyl-CoA (n-C16:0CoA) + All-trans-Retinol => Retinyl Palmitate + Coenzyme A + Water  (cytosol)
   Genes: SA38_RS08240 or WP_000086692.1

21. (5-Glutamyl)-Peptide:Amino-Acid 5-Glutamyltransferase Arachidonic Acid Metabolism, EC 3.4.19.14
   Water + leukotriene C4(2-) <=> L-glutamate + Leukotriene D4  (cytosol)
   Genes: WP_006648891.1